Generated by homology with MetaCyc database (JunGeng/Microbiota-D3): L-leucine biosynthesis
Organism: Odoribacter splanchnicus DSM 20712
3 reactions and 3 genes.

reaction | equation | compartment | EC | gene rule | PMID
RXN-8991: (2R,3S)-3-isopropylmalate hydro-lyase (2-isopropylmaleate-forming) | (2R,3S)-3-isopropylmalate <-> 2-isopropylmaleate + H2O | system | - | CKW01_RS04630 or leuC | -
3-ISOPROPYLMALISOM-RXN: 3-isopropylmalate dehydratase;(2S)-2-isopropylmalate hydro-lyase (2-isopropylmaleate-forming) | 2-isopropylmaleate + H2O <-> (2S)-2-isopropylmalate | system | - | CKW01_RS04630 or leuC | -
2-ISOPROPYLMALATESYN-RXN: 2-isopropylmalate synthase | 3-methyl-2-oxobutanoate + acetyl-CoA + H2O -> (2S)-2-isopropylmalate + CoA + H+ | system | 2.3.3.13 | CKW01_RS14780 | -

Genes: CKW01_RS04630, leuC, CKW01_RS14780